700097 (SBRG/Pseudomonas_putida_GEMs): Cell Envelope Biosynthesis
Organism: an organism or community that the file does not name
108 reactions and 53 genes.
The model file names no subsystems; reactions are grouped by the subsystem or pathway that their identifiers have in BiGG, VMH, KEGG or MetaCyc, so a group may be only a fragment of its pathway.

- Acetoacetyl-ACP + H+ + NADPH <=> (3R)-3-Hydroxyacyl-[acyl-carrier protein] + NADP+ in the cytosol. 3 oxoacyl acyl carrier protein reductase n C40 (EC 1.1.1.100), encoded by PP_1914.
- (3R)-3-Hydroxyacyl-[acyl-carrier protein] => But-2-enoyl-[acyl-carrier protein] + H2O in the cytosol. 3 hydroxyacyl acyl carrier protein dehydratase n C40 (EC 4.2.1.58), encoded by PP_1602 or PP_4174.
- But-2-enoyl-[acyl-carrier protein] + H+ + NADPH => Butyryl-ACP (n-C4:0ACP) + NADP+ in the cytosol. enoyl acyl carrier protein reductase NADPH n C40 (EC 1.3.1.10), no gene assigned.
- Butyryl-ACP (n-C4:0ACP) + H+ + Malonyl-[acyl-carrier protein] => 3-Oxohexanoyl-[acyl-carrier protein] + Acyl carrier protein + CO2 in the cytosol. 3 oxoacyl acyl carrier protein synthase n C60 (EC 2.3.1.41), encoded by PP_1916 or PP_4175.
- 3-Oxohexanoyl-[acyl-carrier protein] + H+ + NADPH <=> (R)-3-Hydroxyhexanoyl-[acyl-carrier protein] + NADP+ in the cytosol. 3 oxoacyl acyl carrier protein reductase n C60 (EC 1.1.1.100), encoded by PP_1914.
- (R)-3-Hydroxyhexanoyl-[acyl-carrier protein] => H2O + Trans-Hex-2-enoyl-[acyl-carrier protein] in the cytosol. 3 hydroxyacyl acyl carrier protein dehydratase n C60 (EC 4.2.1.58), encoded by PP_4174 or PP_1602.
- H+ + NADPH + Trans-Hex-2-enoyl-[acyl-carrier protein] => Hexanoyl-ACP (n-C6:0ACP) + NADP+ in the cytosol. enoyl acyl carrier protein reductase NADPH n C60 (EC 1.3.1.10), no gene assigned.
- H+ + Hexanoyl-ACP (n-C6:0ACP) + Malonyl-[acyl-carrier protein] => 3-Oxooctanoyl-[acyl-carrier protein] + Acyl carrier protein + CO2 in the cytosol. 3 oxoacyl acyl carrier protein synthase n C80 (EC 2.3.1.41), encoded by PP_1916 or PP_4175.
- 3-Oxooctanoyl-[acyl-carrier protein] + H+ + NADPH <=> (R)-3-Hydroxyoctanoyl-[acyl-carrier protein] + NADP+ in the cytosol. 3 oxoacyl acyl carrier protein reductase n C80 (EC 1.1.1.100), encoded by PP_1914.
- (R)-3-Hydroxyoctanoyl-[acyl-carrier protein] => H2O + Trans-Oct-2-enoyl-[acyl-carrier protein] in the cytosol. 3 hydroxyacyl acyl carrier protein dehydratase n C80 (EC 4.2.1.58), encoded by PP_1602 or PP_4174.
- H+ + NADPH + Trans-Oct-2-enoyl-[acyl-carrier protein] => NADP+ + Octanoyl-ACP (n-C8:0ACP) in the cytosol. enoyl acyl carrier protein reductase NADPH n C80 (EC 1.3.1.10), no gene assigned.
- H+ + Malonyl-[acyl-carrier protein] + Octanoyl-ACP (n-C8:0ACP) => 3-Oxodecanoyl-[acyl-carrier protein] + Acyl carrier protein + CO2 in the cytosol. 3 oxoacyl acyl carrier protein synthase n C100 (EC 2.3.1.41), encoded by PP_1916 or PP_4175.
- 3-Oxodecanoyl-[acyl-carrier protein] + H+ + NADPH <=> (R)-3-Hydroxydecanoyl-[acyl-carrier protein] + NADP+ in the cytosol. 3 oxoacyl acyl carrier protein reductase n C100 (EC 1.1.1.100), encoded by PP_1914.
- (R)-3-Hydroxydecanoyl-[acyl-carrier protein] => H2O + Trans-Dec-2-enoyl-[acyl-carrier protein] in the cytosol. 3 hydroxyacyl acyl carrier protein dehydratase n C100 (EC 4.2.1.60), encoded by PP_1602 or PP_4174.
- H+ + NADPH + Trans-Dec-2-enoyl-[acyl-carrier protein] => Decanoyl-ACP (n-C10:0ACP) + NADP+ in the cytosol. enoyl acyl carrier protein reductase NADPH n C100 (EC 1.3.1.10), no gene assigned.
- Decanoyl-ACP (n-C10:0ACP) + H+ + Malonyl-[acyl-carrier protein] => 3-Oxododecanoyl-[acyl-carrier protein] + Acyl carrier protein + CO2 in the cytosol. 3 oxoacyl acyl carrier protein synthase n C120 (EC 2.3.1.41), encoded by PP_1916 or PP_4175.
- 3-Oxododecanoyl-[acyl-carrier protein] + H+ + NADPH <=> (R)-3-Hydroxydodecanoyl-[acyl-carrier protein] + NADP+ in the cytosol. 3 oxoacyl acyl carrier protein reductase n C120 (EC 1.1.1.100), encoded by PP_1914.
- (R)-3-Hydroxydodecanoyl-[acyl-carrier protein] => H2O + Trans-Dodec-2-enoyl-[acyl-carrier protein] in the cytosol. 3 hydroxyacyl acyl carrier protein dehydratase n C120 (EC 4.2.1.61), encoded by PP_4174 or PP_1602.
- H+ + NADPH + Trans-Dodec-2-enoyl-[acyl-carrier protein] => Dodecanoyl-ACP (n-C12:0ACP) + NADP+ in the cytosol. enoyl acyl carrier protein reductase NADPH n C120 (EC 1.3.1.10), no gene assigned.
- Dodecanoyl-ACP (n-C12:0ACP) + H+ + Malonyl-[acyl-carrier protein] => 3-Oxotetradecanoyl-[acyl-carrier protein] + Acyl carrier protein + CO2 in the cytosol. 3 oxoacyl acyl carrier protein synthase n C140 (EC 2.3.1.41), encoded by PP_1916 or PP_4175.
- 3-Oxotetradecanoyl-[acyl-carrier protein] + H+ + NADPH <=> (R)-3-Hydroxytetradecanoyl-[acyl-carrier protein] + NADP+ in the cytosol. 3 oxoacyl acyl carrier protein reductase n C140 (EC 1.1.1.100), encoded by PP_1914.
- (R)-3-Hydroxytetradecanoyl-[acyl-carrier protein] => H2O + Trans-Tetradec-2-enoyl-[acyl-carrier protein] in the cytosol. 3 hydroxyacyl acyl carrier protein dehydratase n C140 (EC 4.2.1.61), encoded by PP_1602 or PP_4174.
- H+ + NADPH + Trans-Tetradec-2-enoyl-[acyl-carrier protein] => Myristoyl-ACP (n-C14:0ACP) + NADP+ in the cytosol. enoyl acyl carrier protein reductase NADPH n C140 (EC 1.3.1.10), no gene assigned.
- H+ + Malonyl-[acyl-carrier protein] + Myristoyl-ACP (n-C14:0ACP) => 3-Oxohexadecanoyl-[acyl-carrier protein] + Acyl carrier protein + CO2 in the cytosol. 3 oxoacyl acyl carrier protein synthase n C160 (EC 2.3.1.41), encoded by PP_1916 or PP_4175.
- 3-Oxohexadecanoyl-[acyl-carrier protein] + H+ + NADPH <=> R-3-hydroxypalmitoyl-[acyl-carrier protein] + NADP+ in the cytosol. 3 oxoacyl acyl carrier protein reductase n C160 (EC 1.1.1.100), encoded by PP_1914.
- R-3-hydroxypalmitoyl-[acyl-carrier protein] => H2O + Trans-Hexadec-2-enoyl-[acyl-carrier protein] in the cytosol. 3 hydroxyacyl acyl carrier protein dehydratase n C160 (EC 4.2.1.61), encoded by PP_1602 or PP_4174.
- H+ + NADPH + Trans-Hexadec-2-enoyl-[acyl-carrier protein] => NADP+ + Palmitoyl-ACP (n-C16:0ACP) in the cytosol. enoyl acyl carrier protein reductase NADPH n C160 (EC 1.3.1.10), no gene assigned.
- H+ + Malonyl-[acyl-carrier protein] + Palmitoyl-ACP (n-C16:0ACP) => 3-Oxooctadecanoyl-[acyl-carrier protein] + Acyl carrier protein + CO2 in the cytosol. 3 oxoacyl acyl carrier protein synthase n C180 (EC 2.3.1.41), encoded by PP_4175.
- 3-Oxooctadecanoyl-[acyl-carrier protein] + H+ + NADPH <=> (R)-3-Hydroxyoctadecanoyl-[acyl-carrier protein] + NADP+ in the cytosol. 3 oxoacyl acyl carrier protein reductase n C180 (EC 1.1.1.100), encoded by PP_1914.
- (R)-3-Hydroxyoctadecanoyl-[acyl-carrier protein] => H2O + Trans-octadec-2-enoyl-[acyl-carrier protein] in the cytosol. 3 hydroxyacyl acyl carrier protein dehydratase n C180 (EC 4.2.1.61), encoded by PP_1602 or PP_4174.
- H+ + NADPH + Trans-octadec-2-enoyl-[acyl-carrier protein] => NADP+ + Octadecanoyl-ACP (n-C18:0ACP) in the cytosol. enoyl acyl carrier protein reductase NADPH n C180 (EC 1.3.1.10), no gene assigned.
- H2O + Palmitoyl-ACP (n-C16:0ACP) => Acyl carrier protein + H+ + Hexadecanoate (n-C16:0) in the cytosol. fatty acyl ACP hydrolase (EC 3.1.2.14), encoded by PP_0922.
- H2O + Myristoyl-ACP (n-C14:0ACP) => Acyl carrier protein + H+ + Tetradecanoate (n-C14:0) in the cytosol. fatty acyl ACP hydrolase (EC 3.1.2.14), encoded by PP_0922.
- Dodecanoyl-ACP (n-C12:0ACP) + H2O => Acyl carrier protein + Dodecanoate (n-C12:0) + H+ in the cytosol. fatty acyl ACP hydrolase (EC 3.1.2.14), encoded by PP_0922.
- Decanoyl-ACP (n-C10:0ACP) + H2O => Acyl carrier protein + Decanoate (n-C10:0) + H+ in the cytosol. fatty acyl ACP hydrolase (EC 3.1.2.14), encoded by PP_0922.
- Trans-Dec-2-enoyl-[acyl-carrier protein] <=> Cis-dec-3-enoyl-[acyl-carrier protein] (n-C10:1) in the cytosol. trans 2 decenoyl ACP isomerase, encoded by PP_4174.
- Cis-dec-3-enoyl-[acyl-carrier protein] (n-C10:1) + H+ + Malonyl-[acyl-carrier protein] => 3-oxo-cis-dodec-5-enoyl-[acyl-carrier protein] + Acyl carrier protein + CO2 in the cytosol. 3 oxoacyl acyl carrier protein synthase n C121 (EC 2.3.1.41), encoded by PP_4175.
- 3-oxo-cis-dodec-5-enoyl-[acyl-carrier protein] + H+ + NADPH => (R)-3-hydroxy-cis-dodec-5-enoyl-[acyl-carrier protein] + NADP+ in the cytosol. 3 oxoacyl acyl carrier protein reductase n C121 (EC 1.1.1.100), encoded by PP_1914.
- (R)-3-hydroxy-cis-dodec-5-enoyl-[acyl-carrier protein] => H2O + Trans-3-cis-5-dodecenoyl-[acyl-carrier protein] in the cytosol. 3 hydroxyacyl acyl carrier protein dehydratase n C121 (EC 4.2.1.61), encoded by PP_4174 or PP_1602.
- H+ + NADPH + Trans-3-cis-5-dodecenoyl-[acyl-carrier protein] => Cis-dodec-5-enoyl-[acyl-carrier protein] (n-C12:1) + NADP+ in the cytosol. enoyl acyl carrier protein reductase NADPH n C121 (EC 1.3.1.10), no gene assigned.
- Cis-dodec-5-enoyl-[acyl-carrier protein] (n-C12:1) + H+ + Malonyl-[acyl-carrier protein] => 3-oxo-cis-myristol-7-eoyl-[acyl-carrier protein] + Acyl carrier protein + CO2 in the cytosol. 3 oxoacyl acyl carrier protein synthase n C141 (EC 2.3.1.41), encoded by PP_4175.
- 3-oxo-cis-myristol-7-eoyl-[acyl-carrier protein] + H+ + NADPH => (R)-3-hydroxy-cis-myristol-7-eoyl-[acyl-carrier protein] + NADP+ in the cytosol. 3 oxoacyl acyl carrier protein reductase n C141 (EC 1.1.1.100), encoded by PP_1914.
- (R)-3-hydroxy-cis-myristol-7-eoyl-[acyl-carrier protein] => H2O + Trans-3-cis-7-myristoleoyl-[acyl-carrier protein] in the cytosol. 3 hydroxyacyl acyl carrier protein dehydratase n C141 (EC 4.2.1.61), encoded by PP_4174 or PP_1602.
- H+ + NADPH + Trans-3-cis-7-myristoleoyl-[acyl-carrier protein] => NADP+ + Cis-tetradec-7-enoyl-[acyl-carrier protein] (n-C14:1) in the cytosol. enoyl acyl carrier protein reductase NADPH n C141 (EC 1.3.1.10), no gene assigned.
- H+ + Malonyl-[acyl-carrier protein] + Cis-tetradec-7-enoyl-[acyl-carrier protein] (n-C14:1) => 3-oxo-cis-palm-9-eoyl-[acyl-carrier protein] + Acyl carrier protein + CO2 in the cytosol. 3 oxoacyl acyl carrier protein synthase n C161 (EC 2.3.1.41), encoded by PP_4175.
- 3-oxo-cis-palm-9-eoyl-[acyl-carrier protein] + H+ + NADPH => (R)-3-hydroxy-cis-palm-9-eoyl-[acyl-carrier protein] + NADP+ in the cytosol. 3 oxoacyl acyl carrier protein reductase n C161 (EC 1.1.1.100), encoded by PP_1914.
- (R)-3-hydroxy-cis-palm-9-eoyl-[acyl-carrier protein] => H2O + Trans-3-cis-9-palmitoleoyl-[acyl-carrier protein] in the cytosol. 3 hydroxyacyl acyl carrier protein dehydratase n C161 (EC 4.2.1.61), encoded by PP_4174 or PP_1602.
- H+ + NADPH + Trans-3-cis-9-palmitoleoyl-[acyl-carrier protein] => Cis-hexadec-9-enoyl-[acyl-carrier protein] (n-C16:1) + NADP+ in the cytosol. enoyl acyl carrier protein reductase NADPH n C161 (EC 1.3.1.10), no gene assigned.
- H+ + Cis-hexadec-9-enoyl-[acyl-carrier protein] (n-C16:1) + Malonyl-[acyl-carrier protein] => 3-oxo-cis-vacc-11-enoyl-[acyl-carrier protein] + Acyl carrier protein + CO2 in the cytosol. 3 oxoacyl acyl carrier protein synthase n C181 (EC 2.3.1.41), encoded by PP_4175.
- 3-oxo-cis-vacc-11-enoyl-[acyl-carrier protein] + H+ + NADPH => (R)-3-hydroxy-cis-vacc-11-enoyl-[acyl-carrier protein] + NADP+ in the cytosol. 3 oxoacyl acyl carrier protein reductase n C181 (EC 1.1.1.100), encoded by PP_1914.
- (R)-3-hydroxy-cis-vacc-11-enoyl-[acyl-carrier protein] => H2O + Trans-3-cis-11-vacceoyl-[acyl-carrier protein] in the cytosol. 3 hydroxyacyl acyl carrier protein dehydratase n C181 (EC 4.2.1.61), encoded by PP_1602 or PP_4174.
- H+ + NADPH + Trans-3-cis-11-vacceoyl-[acyl-carrier protein] => NADP+ + Cis-octadec-11-enoyl-[acyl-carrier protein] (n-C18:1) in the cytosol. enoyl acyl carrier protein reductase NADPH n C181 (EC 1.3.1.10), no gene assigned.
- H+ + NADH + Trans-3-cis-11-vacceoyl-[acyl-carrier protein] => NAD+ + Cis-octadec-11-enoyl-[acyl-carrier protein] (n-C18:1) in the cytosol. Enoyl-[acyl-carrier-protein] reductase (NADH) (n-C18:1) (EC 1.3.1.9), encoded by 31800_02152.
- H2O + Cis-hexadec-9-enoyl-[acyl-carrier protein] (n-C16:1) => Acyl carrier protein + H+ + Hexadecenoate (n-C16:1) in the cytosol. fatty acyl ACP hydrolase (EC 3.1.2.14), encoded by PP_0922.
- H2O + Cis-tetradec-7-enoyl-[acyl-carrier protein] (n-C14:1) => Acyl carrier protein + H+ + Tetradecenoate (n-C14:1) in the cytosol. fatty acyl ACP hydrolase (EC 3.1.2.14), encoded by PP_0922.
- H+ + NADH + Trans-3-cis-5-dodecenoyl-[acyl-carrier protein] => Cis-dodec-5-enoyl-[acyl-carrier protein] (n-C12:1) + NAD+ in the cytosol. Enoyl-[acyl-carrier-protein] reductase (NADH) (n-C12:1) (EC 1.3.1.9), encoded by PP_4635.
- H2O + Octanoyl-ACP (n-C8:0ACP) => Acyl carrier protein + H+ + Octanoate (n-C8:0) in the cytosol. fatty acyl ACP hydrolase (EC 3.1.2.14), encoded by PP_0922.
- H+ + NADH + Trans-Oct-2-enoyl-[acyl-carrier protein] => NAD+ + Octanoyl-ACP (n-C8:0ACP) in the cytosol. Enoyl-[acyl-carrier-protein] reductase (NADH) (n-C8:0) (EC 2.3.1.-), encoded by 31800_00669.
- 2 D-Alanine + ATP <=> ADP + D-Alanyl-D-alanine + H+ + Phosphate in the cytosol. D alanine D alanine ligase reversible (EC 6.3.2.4), encoded by 12633_04524.
- D-Alanyl-D-alanine + ATP + UDP-N-acetylmuramoyl-L-alanyl-D-gamma-glutamyl-meso-2,6-diaminopimelate => ADP + H+ + Phosphate + UDP-N-acetylmuramoyl-L-alanyl-D-glutamyl-meso-2,6-diaminopimeloyl-D-alanyl-D-alanine in the cytosol. UDP N acetylmuramoyl L alanyl D glutamyl meso 2 6 diaminopimeloyl D alanyl D alanine synthetase (EC 6.3.2.15), encoded by PP_1333.
- Undecaprenyl phosphate + UDP-N-acetylmuramoyl-L-alanyl-D-glutamyl-meso-2,6-diaminopimeloyl-D-alanyl-D-alanine => Undecaprenyl-diphospho-N-acetylmuramoyl-L-alanyl-D-glutamyl-meso-2,6-diaminopimeloyl-D-alanyl-D-alanine + UMP in the cytosol. phospho N acetylmuramoyl pentapeptide transferase meso 2 6 diaminopimelate (EC 2.7.8.13), encoded by PP_1334.
- UDP-N-acetyl-D-glucosamine + Undecaprenyl-diphospho-N-acetylmuramoyl-L-alanyl-D-glutamyl-meso-2,6-diaminopimeloyl-D-alanyl-D-alanine => H+ + Undecaprenyl-diphospho-N-acetylmuramoyl-(N-acetylglucosamine)-L-ala-D-glu-meso-2,6-diaminopimeloyl-D-ala-D-ala + UDP in the cytosol. UDP N acetylglucosamine N acetylmuramyl pentapeptide pyrophosphoryl undecaprenol N acetylglucosamine transferase (EC 2.4.1.227), encoded by PP_1337.
- Ethanolamine => Acetaldehyde + Ammonium in the cytosol. Ethanolamine ammonia lyase (EC 4.3.1.7), encoded by 12633_00624 or 12633_00623.
- ATP [cytosol] + CoA [cytosol] + Decanoate (n-C10:0) [compartment p] + H+ [compartment p] => AMP [cytosol] + Decanoyl-CoA (n-C10:0CoA) [cytosol] + H+ [cytosol] + Diphosphate [cytosol]. fatty acid CoA ligase decanoate transport via vectoral Co A coupling (EC 6.2.1.3), encoded by PP_4549 or PP_4550 or PP_2213.
- Decanoyl-CoA (n-C10:0CoA) + H2O => CoA + Decanoate (n-C10:0) + H+ in the cytosol. fatty acid CoA thioesterase decanoate (EC 3.1.2.2), encoded by PP_4762.
- ATP [cytosol] + CoA [cytosol] + Dodecanoate (n-C12:0) [compartment p] + H+ [compartment p] => AMP [cytosol] + Dodecanoyl-CoA (n-C12:0CoA) [cytosol] + H+ [cytosol] + Diphosphate [cytosol]. fatty acid CoA ligase dodecanoate transport via vectoral Co A coupling (EC 6.2.1.3), encoded by PP_4549 or PP_4550 or PP_2213.
- Dodecanoyl-CoA (n-C12:0CoA) + H2O => CoA + Dodecanoate (n-C12:0) + H+ in the cytosol. fatty acid CoA thioesterase dodecanoate (EC 3.1.2.2), encoded by PP_4762.
- ATP [cytosol] + CoA [cytosol] + H+ [compartment p] + Tetradecanoate (n-C14:0) [compartment p] => AMP [cytosol] + H+ [cytosol] + Diphosphate [cytosol] + Tetradecanoyl-CoA (n-C14:0CoA) [cytosol]. fatty acid CoA ligase tetradecanoate transport via vectoral Co A coupling (EC 6.2.1.3), encoded by PP_4549 or PP_4550 or PP_2213.
- H2O + Tetradecanoyl-CoA (n-C14:0CoA) => CoA + H+ + Tetradecanoate (n-C14:0) in the cytosol. fatty acid CoA thioesterase tetradecanoate (EC 3.1.2.2), encoded by PP_4762.
- ATP [cytosol] + CoA [cytosol] + H+ [compartment p] + Tetradecenoate (n-C14:1) [compartment p] => AMP [cytosol] + H+ [cytosol] + Diphosphate [cytosol] + Tetradecenoyl-CoA (n-C14:1CoA) [cytosol]. fatty acid CoA ligase tetradecenoate transport via vectoral Co A coupling (EC 6.2.1.3), encoded by PP_4549 or PP_4550 or PP_2213.
- H2O + Tetradecenoyl-CoA (n-C14:1CoA) => CoA + H+ + Tetradecenoate (n-C14:1) in the cytosol. fatty acid CoA thioesterase tetradecenoate, encoded by PP_4762.
- ATP [cytosol] + CoA [cytosol] + H+ [compartment p] + Hexadecanoate (n-C16:0) [compartment p] => AMP [cytosol] + H+ [cytosol] + Palmitoyl-CoA (n-C16:0CoA) [cytosol] + Diphosphate [cytosol]. fatty acid CoA ligase hexadecanoate transport via vectoral Co A coupling (EC 6.2.1.3), encoded by PP_4549 or PP_4550 or PP_2213.
- H2O + Palmitoyl-CoA (n-C16:0CoA) => CoA + H+ + Hexadecanoate (n-C16:0) in the cytosol. fatty acid CoA thioesterase hexadecanoate (EC 3.1.2.2, 3.1.2.22), encoded by PP_0418 or PP_4762.
- ATP [cytosol] + CoA [cytosol] + H+ [compartment p] + Hexadecenoate (n-C16:1) [compartment p] => AMP [cytosol] + H+ [cytosol] + Hexadecenoyl-CoA (n-C16:1CoA) [cytosol] + Diphosphate [cytosol]. fatty acid CoA ligase hexadecenoate transport via vectoral Co A coupling (EC 6.2.1.3), encoded by PP_4549 or PP_4550 or PP_2213.
- H2O + Hexadecenoyl-CoA (n-C16:1CoA) => CoA + H+ + Hexadecenoate (n-C16:1) in the cytosol. fatty acid CoA thioesterase hexadecenoate, encoded by PP_4762.
- ATP [cytosol] + CoA [cytosol] + H+ [compartment p] + Octadecanoate (n-C18:0) [compartment p] => AMP [cytosol] + H+ [cytosol] + Diphosphate [cytosol] + Stearoyl-CoA (n-C18:0CoA) [cytosol]. fatty acid CoA ligase octadecanoate transport via vectoral Co A coupling (EC 6.2.1.3), encoded by PP_4549 or PP_4550 or PP_2213.
- H2O + Stearoyl-CoA (n-C18:0CoA) => CoA + H+ + Octadecanoate (n-C18:0) in the cytosol. fatty acid CoA thioesterase octadecanoate (EC 3.1.2.2), encoded by PP_4762.
- ATP [cytosol] + CoA [cytosol] + H+ [compartment p] + Octadecenoate (n-C18:1) [compartment p] => AMP [cytosol] + H+ [cytosol] + Octadecenoyl-CoA (n-C18:1CoA) [cytosol] + Diphosphate [cytosol]. fatty acid CoA ligase octadecenoate transport via vectoral Co A coupling (EC 6.2.1.3), encoded by PP_4549 or PP_4550 or PP_2213.
- H2O + Octadecenoyl-CoA (n-C18:1CoA) => CoA + H+ + Octadecenoate (n-C18:1) in the cytosol. fatty acid CoA thioesterase octadecenoate, encoded by PP_4762.
- ATP [cytosol] + CoA [cytosol] + H+ [compartment p] + Hexanoate (n-C6:0) [compartment p] => AMP [cytosol] + H+ [cytosol] + Hexanoyl-CoA (n-C6:0CoA) [cytosol] + Diphosphate [cytosol]. fatty acid CoA ligase hexanoate transport via vectoral Co A coupling (EC 6.2.1.3), encoded by PP_4549 or PP_4550 or PP_2213.
- H2O + Hexanoyl-CoA (n-C6:0CoA) => CoA + H+ + Hexanoate (n-C6:0) in the cytosol. fatty acid CoA thioesterase hexanoate, encoded by PP_4762.
- ATP [cytosol] + CoA [cytosol] + H+ [compartment p] + Octanoate (n-C8:0) [compartment p] => AMP [cytosol] + H+ [cytosol] + Octanoyl-CoA (n-C8:0CoA) [cytosol] + Diphosphate [cytosol]. fatty acid CoA ligase octanoate transport via vectoral Co A coupling (EC 6.2.1.3), encoded by PP_4549 or PP_4550 or PP_2213.
- H2O + Octanoyl-CoA (n-C8:0CoA) => CoA + H+ + Octanoate (n-C8:0) in the cytosol. fatty acid CoA thioesterase octanoate, encoded by PP_4762.
- Acetyl-CoA + D-Glucosamine 1-phosphate => N-Acetyl-D-glucosamine 1-phosphate + CoA + H+ in the cytosol. glucosamine 1 phosphate N acetyltransferase (EC 2.3.1.157), encoded by PP_5411.
- N-Acetyl-D-glucosamine 1-phosphate + H+ + UTP => Diphosphate + UDP-N-acetyl-D-glucosamine in the cytosol. UDP N acetylglucosamine diphosphorylase (EC 2.7.7.23), encoded by PP_5411.
- UDP-N-acetyl-D-glucosamine + Undecaprenyl phosphate => UMP + Undecaprenyl diphospho N-acetyl-glucosamine in the cytosol. UDP N acetylglucosamineundecaprenylphosphate N acetylglucosamine 1 phosphate transferase, encoded by PP_1804.
- UDP-N-acetyl-D-glucosamine <=> UDP-N-acetyl-D-mannosamine in the cytosol. UDP N acetylglucosamine 2 epimerase (EC 5.1.3.14), encoded by PP_1811.
- Phosphoenolpyruvate + UDP-N-acetyl-D-glucosamine => Phosphate + UDP-N-acetyl-3-O-(1-carboxyvinyl)-D-glucosamine in the cytosol. UDP N acetylglucosamine 1 carboxyvinyltransferase (EC 2.5.1.7), encoded by PP_0964 or 12633_00994.
- H+ + NADPH + UDP-N-acetyl-3-O-(1-carboxyvinyl)-D-glucosamine => NADP+ + UDP-N-acetylmuramate in the cytosol. UDP N acetylenolpyruvoylglucosamine reductase (EC 1.1.1.158), encoded by murB or PP_3745.
- L-Alanine + ATP + UDP-N-acetylmuramate => ADP + H+ + Phosphate + UDP-N-acetylmuramoyl-L-alanine in the cytosol. UDP N acetylmuramoyl L alanine synthetase (EC 6.3.2.8), encoded by PP_0547 or 12633_04525.
- ATP + D-Glutamate + UDP-N-acetylmuramoyl-L-alanine => ADP + H+ + Phosphate + UDP-N-acetylmuramoyl-L-alanyl-D-glutamate in the cytosol. UDP N acetylmuramoyl L alanyl D glutamate synthetase (EC 6.3.2.9), encoded by PP_1335 or 12633_04528.
- Meso-2,6-Diaminoheptanedioate + ATP + UDP-N-acetylmuramoyl-L-alanyl-D-glutamate => ADP + H+ + Phosphate + UDP-N-acetylmuramoyl-L-alanyl-D-gamma-glutamyl-meso-2,6-diaminopimelate in the cytosol. UDP N acetylmuramoyl L alanyl D glutamyl meso 2 6 diaminopimelate synthetase (EC 6.3.2.13), encoded by PP_1332 or 12633_04531.
- DTTP + D-Glucose 1-phosphate + H+ => DTDPglucose + Diphosphate in the cytosol. glucose 1 phosphate thymidylyltransferase (EC 2.7.7.24), encoded by PP_1783.
- DTDPglucose => DTDP-4-dehydro-6-deoxy-D-glucose + H2O in the cytosol. dTDPglucose 4 6 dehydratase (EC 4.2.1.46), encoded by PP_1785.
- DTDP-4-dehydro-6-deoxy-D-glucose => DTDP-4-dehydro-6-deoxy-L-mannose in the cytosol. dTDP 4 dehydrorhamnose 3 5 epimerase (EC 5.1.3.13), encoded by PP_1782 or 12633_00288.
- DTDP-4-dehydro-6-deoxy-L-mannose + H+ + NADPH => DTDP-L-rhamnose + NADP+ in the cytosol. dTDP 4 dehydrorhamnose reductase (EC 1.1.1.133), encoded by PP_1784 or 12633_00545.
- D-Glucose 1-phosphate + H+ + UTP => Diphosphate + UDPglucose in the cytosol. UTP glucose 1 phosphate uridylyltransferase irreversible (EC 2.7.7.9), encoded by PP_3821.
- Undecaprenyl phosphate + UDPglucose => Undecaprenol-diphosphate-glucose + UMP in the cytosol. Undecaprenyl-phosphate glucose phosphotransferase, encoded by 12633_02840.
- D-Fructose 6-phosphate + L-Glutamine => D-Glucosamine 6-phosphate + L-Glutamate in the cytosol. glutamine fructose 6 phosphate transaminase (EC 2.6.1.16), encoded by PP_5409 or 12633_05484.
- D-Glucosamine 1-phosphate <=> D-Glucosamine 6-phosphate in the cytosol. phosphoglucosamine mutase (EC 5.4.2.10), encoded by 12633_04751.
- D-Glutamate <=> L-Glutamate in the cytosol. glutamate racemase (EC 5.1.1.3), encoded by 12633_00797.
- GDP + H+ + D-Mannose 1-phosphate => GDP-D-mannose + Phosphate in the cytosol. mannose 1 phosphate guanylyltransferase GDP (EC 2.7.7.22), encoded by PP_1277 or PP_1776.
- GDP-D-mannose => GDP-4-dehydro-6-deoxy-D-mannose + H2O in the cytosol. GDP D mannose dehydratase (EC 4.2.1.47), encoded by PP_1799.
- H2O + 1D-myo-Inositol 1-phosphate => Myo-Inositol + Phosphate in the cytosol. myo inositol 1 phosphatase (EC 3.1.3.25), encoded by PP_0838.
- H2O + Undecaprenyl diphosphate => H+ + Phosphate + Undecaprenyl phosphate in the cytosol. undecaprenyl diphosphatase (EC 3.6.1.27), encoded by PP_2862 or 12633_01778 or 12633_02401.
- Undecaprenyl phosphate + UDPgalactose => Undecaprenyl diphosphate galactose + UMP in the cytosol. undecaprenol phosphate galactosephosphotransferase, encoded by PP_1804.
- H2O + Undecaprenyl diphosphate => H+ + Phosphate + Undecaprenyl phosphate in the compartment p. undecaprenyl diphosphatase periplasm (EC 3.6.1.27), encoded by PP_2862.
- CDP-glucose => CDP-4-dehydro-6-deoxy-D-glucose + H2O in the cytosol. CDP glucose 4 6 dehydratase (EC 4.2.1.45), encoded by 12633_03967.